One subsystem of CBS7960 (cdanielmachado/yeast_36_strains), a genome-scale metabolic model of Saccharomyces cerevisiae S288C: 29 reactions and 31 genes.
The model file names no subsystems; reactions are grouped by the subsystem or pathway that their identifiers have in BiGG, VMH, KEGG or MetaCyc, so a group may be only a fragment of its pathway.

- L-Aspartate + Carbamoyl phosphate → N-Carbamoyl-L-aspartate + H+ + Phosphate in the cytosol. Aspartate carbamoyltransferase (EC 2.1.3.2), encoded by URA2.
- (S)-Dihydroorotate + H2O ⇌ N-Carbamoyl-L-aspartate + H+ in the cytosol. Dihydroorotase (EC 3.5.2.3), encoded by URA4 or URA2.
- ADP + ATP + H+ → P1,P4-Bis(5'-adenosyl) tetraphosphate + Phosphate in the cytosol. ATP adenylyltransferase (EC 2.7.7.53), encoded by APA2.
- ADP + GTP + H+ → P1 5 adenosyl P4 5 guanosyl tetraphosphate + Phosphate in the cytosol. ATP adenylyltransferase, encoded by APA1.
- GDP + GTP + H+ → P1,P4-Bis(5'-guanosyl) tetraphosphate + Phosphate in the cytosol. ATP adenylyltransferase (EC 2.7.7.53), encoded by APA1.
- ATP + L-Glutamine + H2O + UTP → ADP + CTP + L-Glutamate + 2 H+ + Phosphate in the cytosol. CTP synthase (glutamine) (EC 6.3.4.2), encoded by URA7 or URA8.
- (S)-Dihydroorotate [cytosol] + Ubiquinone 6 [mitochondria] → Orotate [cytosol] + Ubiquinol 6 [mitochondria]. Dihydoorotic acid  ubiquinone 6   irreversible (EC 1.3.3.1), encoded by URA1.
- Orotidine 5'-phosphate + Diphosphate ⇌ Orotate + 5-Phospho-alpha-D-ribose 1-diphosphate in the cytosol. Orotate phosphoribosyltransferase (EC 2.4.2.10), encoded by URA5 or URA10.
- L-Glutamine + H2O + 5-Phospho-alpha-D-ribose 1-diphosphate → L-Glutamate + Diphosphate + 5-Phospho-beta-D-ribosylamine in the cytosol. Glutamine phosphoribosyldiphosphate amidotransferase (EC 2.4.2.14), encoded by ADE4.
- ATP + Glycine + 5-Phospho-beta-D-ribosylamine ⇌ ADP + N1-(5-Phospho-D-ribosyl)glycinamide + H+ + Phosphate in the cytosol. Phosphoribosylglycinamide synthase (EC 6.3.4.13), encoded by ADE57.
- 10-Formyltetrahydrofolate + N1-(5-Phospho-D-ribosyl)glycinamide → N2-Formyl-N1-(5-phospho-D-ribosyl)glycinamide + H+ + 5,6,7,8-Tetrahydrofolate in the cytosol. Phosphoribosylglycinamide formyltransferase (EC 2.1.2.2), encoded by ADE8.
- ATP + N2-Formyl-N1-(5-phospho-D-ribosyl)glycinamide + L-Glutamine + H2O → ADP + 2-(Formamido)-N1-(5-phospho-D-ribosyl)acetamidine + L-Glutamate + H+ + Phosphate in the cytosol. Phosphoribosylformylglycinamidine synthase (EC 6.3.5.3), encoded by ADE6.
- ATP + 2-(Formamido)-N1-(5-phospho-D-ribosyl)acetamidine → ADP + 5-amino-1-(5-phospho-D-ribosyl)imidazole + 2 H+ + Phosphate in the cytosol. Phosphoribosylaminoimidazole synthase (EC 6.3.3.1), encoded by ADE57.
- 10-Formyltetrahydrofolate + 5-Amino-1-(5-Phospho-D-ribosyl)imidazole-4-carboxamide ⇌ 5-Formamido-1-(5-phospho-D-ribosyl)imidazole-4-carboxamide + 5,6,7,8-Tetrahydrofolate in the cytosol. Phosphoribosylaminoimidazolecarboxamide formyltransferase (EC 2.1.2.3), encoded by ADE16 or ADE17.
- H2O + IMP ⇌ 5-Formamido-1-(5-phospho-D-ribosyl)imidazole-4-carboxamide in the cytosol. IMP cyclohydrolase (EC 2.1.2.3, 3.5.4.10), encoded by ADE16 or ADE17.
- (S)-Dihydroorotate + O2 → Hydrogen peroxide + Orotate in the cytosol. Dihydoorotic acid dehydrogenase  irreversible (EC 1.3.99.11), encoded by URA1.
- H+ + Orotidine 5'-phosphate → CO2 + UMP in the cytosol. Orotidine-5'-phosphate decarboxylase (EC 4.1.1.23), encoded by URA3.
- 3 5 Cyclic dAMP + H2O → DAMP + H+ in the cytosol. 3  5  cyclic nucleotide phosphodiesterase (EC 3.1.4.17), encoded by PDE2.
- 3 5 Cyclic IMP + H2O → H+ + IMP in the cytosol. 3  5  cyclic nucleotide phosphodiesterase, encoded by PDE2.
- L-Aspartate + GTP + IMP → N6-(1,2-Dicarboxyethyl)-AMP + GDP + 2 H+ + Phosphate in the cytosol. Adenylosuccinate synthase (EC 6.3.4.4), encoded by ADE12.
- N6-(1,2-Dicarboxyethyl)-AMP ⇌ AMP + Fumarate in the cytosol. Adenylsuccinate lyase (EC 4.3.2.2), encoded by ADE13.
- (S)-2-[5-Amino-1-(5-phospho-D-ribosyl)imidazole-4-carboxamido]succinate ⇌ 5-Amino-1-(5-Phospho-D-ribosyl)imidazole-4-carboxamide + Fumarate in the cytosol. Adenylosuccinate lyase (EC 4.3.2.2), encoded by ADE13.
- (S)-Dihydroorotate + Fumarate → Orotate + Succinate in the cytosol. Fumarate dependent DHORD (EC 1.3.98.1), encoded by URA1.
- H2O + IMP + NAD+ → H+ + NADH + Xanthosine 5'-phosphate in the cytosol. IMP dehydrogenase (EC 1.1.1.205), encoded by IMD4 or IMD3 or IMD2 or YAR075W or YAR073W.
- ATP + L-Glutamine + H2O + Xanthosine 5'-phosphate → AMP + L-Glutamate + GMP + 2 H+ + Diphosphate in the cytosol. GMP synthase (EC 6.3.5.2), encoded by GUA1.
- DATP + GMP ⇌ DADP + GDP in the cytosol. Guanylate kinase  GMPdATP (EC 2.7.4.8), encoded by GUK1.
- 3 5 Cyclic CMP + H2O → CMP + H+ in the cytosol. 3  5  cyclic nucleotide phosphodiesterase, encoded by PDE2.
- 5-amino-1-(5-phospho-D-ribosyl)imidazole-4-carboxylate + L-Aspartate + ATP ⇌ (S)-2-[5-Amino-1-(5-phospho-D-ribosyl)imidazole-4-carboxamido]succinate + ADP + H+ + Phosphate in the cytosol. Phosphoribosylaminoimidazolesuccinocarboxamide synthase (EC 6.3.2.6), encoded by ADE1.
- Alpha-D-Ribose 5-phosphate + Uracil ⇌ H2O + Pseudouridine 5 phosphate in the cytosol. YUMP synthetase, encoded by PUS2 or DEG1 or PUS1 or PUS4.

Genes: ADE13, ADE12, ADE16, ADE17, URA2, APA2, APA1, URA7, URA8, URA1, URA4, ADE8, GUK1, ADE4, GUA1, IMD4, IMD3, IMD2, YAR075W, YAR073W, URA3, URA5, URA10, PDE2, ADE57, ADE1, ADE6, PUS2, DEG1, PUS1, PUS4

Subsystem: Purine and Pyrimidine Biosynthesis